Organism: Saccharomyces cerevisiae
Category: Metabolite Pathway / Metabolic

Description
The biosynthesis of cardiolipin (CL) begins in the endoplasmic reticulum. Glycerone phosphate interacts with an NADPH resulting in the release of NADP and glycerol 3-phosphate. Glycerol 3-phosphate reacts with glycerol-3-phosphate O-acyltransferase resulting in the release of 1-acyl-sn-glycerol 3-phosphate (lysophosphatidic acid or LysoPA). The resulting compound reacts with an acyl-CoA via lysophosphatidate acyltransferase, resulting in the release of a phosphatidic acid (PA or 1,2-diacyl-sn-glycerol 3-phosphate). Phosphatidic acid is transported to the mitochondrial outer membrane. Once in, it gets transported into the mitochondrial inner membrane. The phosphatidic acid reacts with cytidine triphosphate through a phosphatidate cytidyltransferase resulting in the release of a CDP-diacylglycerol (CDP-DG). The resulting compound reacts with a glycerol 3-phosphate through a CDP-diacylglycerol-glycerol-3-phosphate 3-phosphatidyltransferase resulting in the release of cytidine monophosphate and phosphatidylglycerophosphate (PGP). PGP reacts with phosphatidylglycerophosphatase GEP4 resulting in the release of phosphatidylglycerol (PG). PG reacts with a CDP-DG through a cardiolipin synthase resulting in the release of CL and cytidine monophosphate. Cardiolipin remodelling begins with the removal of an acyl chain to form 1-monolysocardiolipin (1-MLCL) via the lipase Cld1p. This is followed by the enzyme Taz1p transferring an acyl chain from a phospholipid (e.g. phosphatidylcholine) to reform cardiolipin.

Reactions
1. Hydrogen Ion + Glycerone phosphate + NADPH => NADP + Glycerol 3-phosphate
2. (2E)-Hexadecenoyl-CoA + Glycerol 3-phosphate => Coenzyme A + 1-palmitoylglycerol 3-phosphate; catalysed by Glycerol-3-phosphate O-acyltransferase (GPT2, SCT1)
3. Palmityl-CoA + 1-palmitoylglycerol 3-phosphate => Coenzyme A + PA(12:0/14:0); catalysed by oleoyl-CoA: lysophosphatidate acyltransferase (LOA1, ALE1, TGL4, SLC1, TGL5)
4. Transport: PA(12:0/14:0) [Mitochondrial Outer Membrane] => PA(12:0/14:0) [Inner Membrane]; transporter: Ups1/Mdm35p heterodimer (UPS1, MDM35)
5. Transport: PA(12:0/14:0) [Endoplasmic Reticulum] => PA(12:0/14:0) [Mitochondrial Outer Membrane]; transporter: ERMES COMPLEX (MMM1, MDM12, MDM10, MDM34)
6. Cytidine triphosphate + Hydrogen Ion + PA(12:0/14:0) => CDP-DG(12:0/14:0) + Pyrophosphate; catalysed by Phosphatidate cytidylyltransferase (CDS1, TAM41); EC 2.7.7.41
7. CDP-DG(12:0/14:0) + Glycerol 3-phosphate => Cytidine monophosphate + PGP(16:0/16:0) + Hydrogen Ion; catalysed by CDP-diacylglycerol--glycerol-3-phosphate 3-phosphatidyltransferase (PGS1); EC 2.7.8.5
8. Water + PGP(16:0/16:0) => PG(16:0/16:0) + Phosphate; catalysed by Phosphatidylglycerophosphatase GEP4, mitochondrial (GEP4); EC 3.1.3.27
9. PG(16:0/16:0) + CDP-DG(15:0/29:0) => Cytidine monophosphate + Hydrogen Ion + CL(12:0/14:0/15:0/29:0); catalysed by Cardiolipin synthase (CMP-forming) (CRD1); EC 2.7.8.41
10. CL(12:0/14:0/15:0/29:0) => CL(12:0/14:0/15:0/29:0) (the change is not specified)
11. CL(12:0/14:0/15:0/29:0) => 1-MLCL(0:0/16:0/16:0/16:0); catalysed by lipase Cldp1 (CENPK1137D_3078)
12. 1-MLCL(0:0/16:0/16:0/16:0) => 2-MLCL(16:0/16:0/16:0/0:0)
13. 2-MLCL(16:0/16:0/16:0/0:0) => 2-MLCL(16:0/16:0/16:0/0:0) (the change is not specified)
14. 2-MLCL(16:0/16:0/16:0/0:0) => CL(12:0/14:0/15:0/29:0); catalysed by transacylase Taz1p (CENPK1137D_1833)

Proteins
Glycerol-3-phosphate O-acyltransferase 2 (GPT2, P36148); Glycerol-3-phosphate O-acyltransferase 1 (SCT1, P32784); acyl-CoA:lyso-phospholipid acyltransferase (ALE1, Q08548); Probable 1-acyl-sn-glycerol-3-phosphate acyltransferase (SLC1, P33333); Lipase 4 (TGL4, P36165); Lysophosphatidic acid:oleoyl-CoA acyltransferase 1 (LOA1, Q06508); Lipase 5 (TGL5, Q12043); CDP-diacylglycerol--glycerol-3-phosphate 3-phosphatidyltransferase (PGS1, P25578); Phosphatidate cytidylyltransferase, mitochondrial (TAM41, P53230); Phosphatidylglycerophosphatase GEP4, mitochondrial (GEP4, P38812); Protein UPS1, mitochondrial (UPS1, Q05776); Mitochondrial distribution and morphology protein 34 (MDM34, P53083); Phosphatidate cytidylyltransferase (CDS1, P38221); Mitochondrial distribution and morphology protein 35 (MDM35, O60200); Maintenance of mitochondrial morphology protein 1 (MMM1, P41800); Mitochondrial distribution and morphology protein 10 (MDM10, P18409); Mitochondrial distribution and morphology protein 12 (MDM12, Q92328); Cardiolipin synthase (CMP-forming) (CRD1, Q07560); lipase Cldp1 (CENPK1137D_3078, N1P9W4); transacylase Taz1p (CENPK1137D_1833, N1NWI7)

Metabolites
(2E)-Hexadecenoyl-CoA; 1-MLCL(0:0/16:0/16:0/16:0); 1-palmitoylglycerol 3-phosphate; 2-MLCL(16:0/16:0/16:0/0:0); CDP-DG(12:0/14:0); CDP-DG(15:0/29:0); CL(12:0/14:0/15:0/29:0); Coenzyme A; Cytidine monophosphate; Cytidine triphosphate; Glycerol 3-phosphate; Glycerone phosphate; Hydrogen Ion; NADP; NADPH; PA(12:0/14:0); PG(16:0/16:0); PGP(16:0/16:0); Palmityl-CoA; Phosphate; Pyrophosphate; Water

References
PMID 8196651, PMID 7961476, PMID 15210723, PMID 7476212, PMID 8789261, PMID 9169874, PMID 11544256, PMID 8196765, PMID 24374639, PMID 7608137, PMID 1332308, PMID 8972579, PMID 8203164

Pathway: Cardiolipin Biosynthesis CL(12:0/14:0/15:0/29:0) (SMP0005377, PW006175)